Glycerophospholipid metabolism in Massilia putida
Subsystem of KBase model GCF_001941825.1, a genome-scale metabolic model of Massilia putida. It holds 98 reactions and 16 genes.
The model file names no subsystems; reactions are grouped by the subsystem or pathway that their identifiers have in BiGG, VMH, KEGG or MetaCyc, so a group may be only a fragment of its pathway.

reaction | equation | compartment | EC | gene rule | PMID
rxn08807_c0: Lysophospholipase L1 (2-acylglycerophosphoethanolamine, n-C16:1) (periplasm) | H2O + 1-Acyl-sn-glycero-3-phosphoethanolamine hexadec-9-enoyl ⇌ H+ + Glycerophosphoethanolamine + hexadecenoate | cytosol | 3.1.1.5 | BVG12_RS17040 | -
rxn08838_c0: Lysophospholipase L2 (2-acylglycerophosphoethanolamine, n-C12:0) | H2O + 2-Acyl-sn-glycero-3-phosphoethanolamine dodecanoyl ⇌ H+ + Glycerophosphoethanolamine + ddca | cytosol | 3.1.1.5 | BVG12_RS17040 | -
rxn08809_c0: Lysophospholipase L1 (2-acylglycerophosphoethanolamine, n-C18:1) (periplasm) | H2O + L-2-Lysophosphatidylethanolamine ⇌ H+ + Glycerophosphoethanolamine + octadecenoate | cytosol | 3.1.1.5 | BVG12_RS17040 | -
rxn08841_c0: Lysophospholipase L2 (2-acylglycerophosphoethanolamine, n-C16:0) | H2O + 2-Acyl-sn-glycero-3-phosphoethanolamine (n-C16:0) ⇌ H+ + Palmitate + Glycerophosphoethanolamine | cytosol | 3.1.1.5 | BVG12_RS17040 | -
rxn08799_c0: Lysophospholipase L1 (2-acylglycerophosphotidate, n-C16:0) (periplasm) | H2O + 1-hexadecanoyl-sn-glycerol 3-phosphate ⇌ 2 H+ + Glycerol-3-phosphate + Palmitate | cytosol | 3.1.1.5 | BVG12_RS17040 | -
rxn08817_c0: Lysophospholipase L2 (2-acylglycerophosphotidate, n-C12:0) | H2O + 2-dodecanoyl-sn-glycerol 3-phosphate ⇌ 2 H+ + Glycerol-3-phosphate + ddca | cytosol | 3.1.1.5 | BVG12_RS17040 | -
rxn08796_c0: Lysophospholipase L1 (2-acylglycerophosphotidate, n-C12:0) (periplasm) | H2O + 1-dodecanoyl-sn-glycerol 3-phosphate ⇌ H+ + Glycerol-3-phosphate + ddca | cytosol | 3.1.1.5 | BVG12_RS17040 | -
rxn08823_c0: Lysophospholipase L2 (2-acylglycerophosphotidate, n-C18:1) | H2O + 2-octadec-11-enoyl-sn-glycerol 3-phosphate ⇌ 2 H+ + Glycerol-3-phosphate + octadecenoate | cytosol | 3.1.1.5 | BVG12_RS17040 | -
rxn08802_c0: Lysophospholipase L1 (2-acylglycerophosphotidate, n-C18:1) (periplasm) | H2O + 1-octadec-11-enoyl-sn-glycerol 3-phosphate ⇌ 2 H+ + Glycerol-3-phosphate + octadecenoate | cytosol | 3.1.1.5 | BVG12_RS17040 | -
rxn00612_c0: sn-Glycerol-3-phosphate:NADP+ 2-oxidoreductase | NADP + Glycerol-3-phosphate ⇌ NADPH + H+ + Glycerone-phosphate | cytosol | 1.1.1.94 | BVG12_RS21070 | -
rxn00611_c0: sn-Glycerol-3-phosphate:NAD+ 2-oxidoreductase | NAD + Glycerol-3-phosphate ⇌ NADH + H+ + Glycerone-phosphate | cytosol | 1.1.1.8, 1.1.1.94 | BVG12_RS21070 | -
rxn00616_c0: sn-Glycerol-3-phosphate:(acceptor) 2-oxidoreductase | FAD + H+ + Glycerol-3-phosphate ⇌ Glycerone-phosphate + FADH2 | cytosol | 1.1.5.3, 1.1.99.5 | BVG12_RS08885 and BVG12_RS10615 | -
rxn08551_c0: glycerol-3-phosphate acyltransferase (C18:0) | H+ + Glycerol-3-phosphate + Octadecanoyl-ACP → ACP + 1-octadecanoyl-sn-glycerol 3-phosphate | cytosol | 2.3.1.15 | BVG12_RS10195 and BVG12_RS15715 | -
rxn08801_c0: Lysophospholipase L1 (2-acylglycerophosphotidate, n-C18:0) (periplasm) | H2O + 1-octadecanoyl-sn-glycerol 3-phosphate ⇌ H+ + Glycerol-3-phosphate + ocdca | cytosol | 3.1.1.5 | BVG12_RS17040 | -
rxn09111_c0: Phosphatidylglycerol synthase (n-C16:0) | Glycerol-3-phosphate + CDP-1,2-dihexadecanoylglycerol ⇌ CMP + Phosphatidylglycerophosphate dihexadecanoyl | cytosol | 2.7.8.5 | BVG12_RS10080 | -
rxn09114_c0: Phosphatidylglycerol synthase (n-C18:1) | Glycerol-3-phosphate + CDP-1,2-dioctadec-11-enoylglycerol ⇌ CMP + Phosphatidylglycerophosphate dioctadec-11-enoyl | cytosol | 2.7.8.5 | BVG12_RS10080 | -
rxn08822_c0: Lysophospholipase L2 (2-acylglycerophosphotidate, n-C18:0) | H2O + 2-octadecanoyl-sn-glycerol 3-phosphate ⇌ 2 H+ + Glycerol-3-phosphate + ocdca | cytosol | 3.1.1.5 | BVG12_RS17040 | -
rxn08821_c0: Lysophospholipase L2 (2-acylglycerophosphotidate, n-C16:1) | H2O + 2-hexadec-9-enoyl-sn-glycerol 3-phosphate ⇌ 2 H+ + Glycerol-3-phosphate + hexadecenoate | cytosol | 3.1.1.5 | BVG12_RS17040 | -
rxn08546_c0: glycerol-3-phosphate acyltransferase (C12:0) | Glycerol-3-phosphate + Dodecanoyl-ACP → ACP + 1-dodecanoyl-sn-glycerol 3-phosphate | cytosol | 2.3.1.15 | BVG12_RS10195 and BVG12_RS15715 | -
rxn08083_c0: 1-tetradecanoyl-sn-glycerol 3-phosphate O-acyltransferase (n-C12:0) | H+ + Dodecanoyl-ACP + 1-dodecanoyl-sn-glycerol 3-phosphate → ACP + 1,2-didodecanoyl-sn-glycerol 3-phosphate | cytosol | 2.3.1.51 | BVG12_RS15975 and BVG12_RS16020 | -
rxn08306_c0: CDP-diacylglycerol synthetase (n-C12:0) | CTP + 1,2-didodecanoyl-sn-glycerol 3-phosphate ⇌ PPi + H+ + CDP-1,2-didodecanoylglycerol | cytosol | 2.7.7.41 | BVG12_RS07800 | -
rxn09205_c0: Phosphatidylserine syntase (n-C12:0) | L-Serine + CDP-1,2-didodecanoylglycerol → CMP + 2 H+ + phosphatidylserine didodecanoyl | cytosol | 2.7.8.8 | BVG12_RS11320 and BVG12_RS18395 | -
rxn09197_c0: Phosphatidylserine decarboxylase (n-C12:0) | 2 H+ + phosphatidylserine didodecanoyl ⇌ CO2 + phosphatidylethanolamine didodecanoyl | cytosol | 4.1.1.65 | BVG12_RS32315 | -
rxn09108_c0: Phosphatidylglycerol synthase (n-C12:0) | Glycerol-3-phosphate + CDP-1,2-didodecanoylglycerol ⇌ CMP + Phosphatidylglycerophosphate didodecanoyl | cytosol | 2.7.8.5 | BVG12_RS10080 | -
rxn08294_c0: diacylglycerol kinase (n-C12:0) | ATP + 1,2-Diacyl-sn-glycerol didodecanoyl ⇌ ADP + 1,2-didodecanoyl-sn-glycerol 3-phosphate | cytosol | 2.7.1.107 | BVG12_RS14395 | -
rxn09113_c0: Phosphatidylglycerol synthase (n-C18:0) | Glycerol-3-phosphate + CDP-1,2-dioctadecanoylglycerol ⇌ CMP + Phosphatidylglycerophosphate dioctadecanoyl | cytosol | 2.7.8.5 | BVG12_RS10080 | -
rxn09106_c0: phosphatidylglycerol phosphate phosphatase (n-C18:0) | H2O + Phosphatidylglycerophosphate dioctadecanoyl → Phosphate + H+ + Phosphatidylglycerol dioctadecanoyl | cytosol | 3.1.3.27 | - | -
rxn08820_c0: Lysophospholipase L2 (2-acylglycerophosphotidate, n-C16:0) | H2O + 2-hexadecanoyl-sn-glycerol 3-phosphate ⇌ 2 H+ + Glycerol-3-phosphate + Palmitate | cytosol | 3.1.1.5 | BVG12_RS17040 | -
rxn08547_c0: glycerol-3-phosphate acyltransferase (C14:0) | Glycerol-3-phosphate + Myristoyl-ACP → ACP + 1-tetradecanoyl-sn-glycerol 3-phosphate | cytosol | 2.3.1.15 | BVG12_RS10195 and BVG12_RS15715 | -
rxn08084_c0: 1-tetradecanoyl-sn-glycerol 3-phosphate O-acyltransferase (n-C14:0) | H+ + Myristoyl-ACP + 1-tetradecanoyl-sn-glycerol 3-phosphate → ACP + 1,2-ditetradecanoyl-sn-glycerol 3-phosphate | cytosol | 2.3.1.51 | BVG12_RS15975 and BVG12_RS16020 | -
rxn08307_c0: CDP-diacylglycerol synthetase (n-C14:0) | CTP + 1,2-ditetradecanoyl-sn-glycerol 3-phosphate ⇌ PPi + H+ + CDP-1,2-ditetradecanoylglycerol | cytosol | 2.7.7.41 | BVG12_RS07800 | -
rxn09206_c0: Phosphatidylserine syntase (n-C14:0) | L-Serine + CDP-1,2-ditetradecanoylglycerol → CMP + 2 H+ + phosphatidylserine ditetradecanoyl | cytosol | 2.7.8.8 | BVG12_RS11320 and BVG12_RS18395 | -
rxn09198_c0: Phosphatidylserine decarboxylase (n-C14:0) | 2 H+ + phosphatidylserine ditetradecanoyl ⇌ CO2 + phosphatidylethanolamine ditetradecanoyl | cytosol | 4.1.1.65 | BVG12_RS32315 | -
rxn09109_c0: Phosphatidylglycerol synthase (n-C14:0) | Glycerol-3-phosphate + CDP-1,2-ditetradecanoylglycerol ⇌ CMP + Phosphatidylglycerophosphate ditetradecanoyl | cytosol | 2.7.8.5 | BVG12_RS10080 | -
rxn08295_c0: diacylglycerol kinase (n-C14:0) | ATP + 1,2-Diacyl-sn-glycerol ditetradecanoyl ⇌ ADP + 1,2-ditetradecanoyl-sn-glycerol 3-phosphate | cytosol | 2.7.1.107 | BVG12_RS14395 | -
rxn08797_c0: Lysophospholipase L1 (2-acylglycerophosphotidate, n-C14:0) (periplasm) | H2O + 1-tetradecanoyl-sn-glycerol 3-phosphate ⇌ H+ + Glycerol-3-phosphate + Myristic acid | cytosol | 3.1.1.5 | BVG12_RS17040 | -
rxn08552_c0: glycerol-3-phosphate acyltransferase (C18:1) | 2 H+ + Glycerol-3-phosphate + Octadecenoyl-ACP → ACP + 1-octadec-11-enoyl-sn-glycerol 3-phosphate | cytosol | 2.3.1.15 | BVG12_RS10195 and BVG12_RS15715 | -
rxn08089_c0: 1-octadec-7-enoyl-sn-glycerol 3-phosphate O-acyltransferase (n-C18:1) | H+ + Octadecenoyl-ACP + 1-octadec-11-enoyl-sn-glycerol 3-phosphate → ACP + 1,2-dioctadec-11-enoyl-sn-glycerol 3-phosphate | cytosol | 2.3.1.51 | BVG12_RS15975 and BVG12_RS16020 | -
rxn08300_c0: diacylglycerol kinase (n-C18:1) | ATP + 1,2-Diacyl-sn-glycerol dioctadec-11-enoyl ⇌ ADP + 1,2-dioctadec-11-enoyl-sn-glycerol 3-phosphate | cytosol | 2.7.1.107 | BVG12_RS14395 | -
rxn08312_c0: CDP-diacylglycerol synthetase (n-C18:1) | CTP + 1,2-dioctadec-11-enoyl-sn-glycerol 3-phosphate ⇌ PPi + H+ + CDP-1,2-dioctadec-11-enoylglycerol | cytosol | 2.7.7.41 | BVG12_RS07800 | -
rxn09211_c0: Phosphatidylserine syntase (n-C18:1) | L-Serine + CDP-1,2-dioctadec-11-enoylglycerol → CMP + 2 H+ + phosphatidylserine dioctadec-11-enoyl | cytosol | 2.7.8.8 | BVG12_RS18395 and BVG12_RS11320 | -
rxn09203_c0: Phosphatidylserine decarboxylase (n-C18:1) | 2 H+ + phosphatidylserine dioctadec-11-enoyl ⇌ CO2 + phosphatidylethanolamine dioctadec-11-enoyl | cytosol | 4.1.1.65 | BVG12_RS32315 | -
rxn09110_c0: Phosphatidylglycerol synthase (n-C14:1) | Glycerol-3-phosphate + CDP-1,2-ditetradec-7-enoylglycerol ⇌ CMP + Phosphatidylglycerophosphate ditetradec-7-enoyl | cytosol | 2.7.8.5 | BVG12_RS10080 | -
rxn08818_c0: Lysophospholipase L2 (2-acylglycerophosphotidate, n-C14:0) | H2O + 2-tetradecanoyl-sn-glycerol 3-phosphate ⇌ 2 H+ + Glycerol-3-phosphate + Myristic acid | cytosol | 3.1.1.5 | BVG12_RS17040 | -
rxn08548_c0: glycerol-3-phosphate acyltransferase (C14:1) | 2 H+ + Glycerol-3-phosphate + Tetradecenoyl-ACP → ACP + 1-tetradec-7-enoyl-sn-glycerol 3-phosphate | cytosol | 2.3.1.15 | BVG12_RS10195 and BVG12_RS15715 | -
rxn08798_c0: Lysophospholipase L1 (2-acylglycerophosphotidate, n-C14:1) (periplasm) | H2O + 1-tetradec-7-enoyl-sn-glycerol 3-phosphate → 2 H+ + Glycerol-3-phosphate + tetradecenoate | cytosol | 3.1.1.5 | BVG12_RS17040 | -
rxn08550_c0: glycerol-3-phosphate acyltransferase (C16:1) | 2 H+ + Glycerol-3-phosphate + Hexadecenoyl-ACP → ACP + 1-hexadec-9-enoyl-sn-glycerol 3-phosphate | cytosol | 2.3.1.15 | BVG12_RS10195 and BVG12_RS15715 | -
rxn08087_c0: 1-hexadec-7-enoyl-sn-glycerol 3-phosphate O-acyltransferase (n-C16:1) | H+ + Hexadecenoyl-ACP + 1-hexadec-9-enoyl-sn-glycerol 3-phosphate → ACP + 1,2-dihexadec-9-enoyl-sn-glycerol 3-phosphate | cytosol | 2.3.1.51 | BVG12_RS15975 and BVG12_RS16020 | -
rxn08310_c0: CDP-diacylglycerol synthetase (n-C16:1) | CTP + 1,2-dihexadec-9-enoyl-sn-glycerol 3-phosphate ⇌ PPi + H+ + CDP-1,2-dihexadec-9-enoylglycerol | cytosol | 2.7.7.41 | BVG12_RS07800 | -
rxn09209_c0: Phosphatidylserine syntase (n-C16:1) | L-Serine + CDP-1,2-dihexadec-9-enoylglycerol → CMP + 2 H+ + phosphatidylserine dihexadec-9-enoyl | cytosol | 2.7.8.8 | BVG12_RS11320 and BVG12_RS18395 | -
rxn09201_c0: Phosphatidylserine decarboxylase (n-C16:1) | 2 H+ + phosphatidylserine dihexadec-9-enoyl ⇌ CO2 + phosphatidylethanolamine dihexadec-9enoyl | cytosol | 4.1.1.65 | BVG12_RS32315 | -
rxn09112_c0: Phosphatidylglycerol synthase (n-C16:1) | Glycerol-3-phosphate + CDP-1,2-dihexadec-9-enoylglycerol ⇌ CMP + Phosphatidylglycerophosphate dihexadec-9-enoyl | cytosol | 2.7.8.5 | BVG12_RS10080 | -
rxn08298_c0: diacylglycerol kinase (n-C16:1) | ATP + 1,2-Diacyl-sn-glycerol dihexadec-9-enoyl ⇌ ADP + 1,2-dihexadec-9-enoyl-sn-glycerol 3-phosphate | cytosol | 2.7.1.107 | BVG12_RS14395 | -
rxn08800_c0: Lysophospholipase L1 (2-acylglycerophosphotidate, n-C16:1) (periplasm) | H2O + 1-hexadec-9-enoyl-sn-glycerol 3-phosphate ⇌ 2 H+ + Glycerol-3-phosphate + hexadecenoate | cytosol | 3.1.1.5 | BVG12_RS17040 | -
rxn08549_c0: glycerol-3-phosphate acyltransferase (C16:0) | 2 H+ + Glycerol-3-phosphate + Palmitoyl-ACP → ACP + 1-hexadecanoyl-sn-glycerol 3-phosphate | cytosol | 2.3.1.15 | BVG12_RS10195 and BVG12_RS15715 | -
rxn08086_c0: 1-hexadecanoyl-sn-glycerol 3-phosphate O-acyltransferase (n-C16:0) | H+ + Palmitoyl-ACP + 1-hexadecanoyl-sn-glycerol 3-phosphate → ACP + 1,2-dihexadecanoyl-sn-glycerol 3-phosphate | cytosol | 2.3.1.51 | BVG12_RS15975 and BVG12_RS16020 | -
rxn08297_c0: diacylglycerol kinase (n-C16:0) | ATP + 1,2-Diacyl-sn-glycerol dihexadecanoyl ⇌ ADP + 1,2-dihexadecanoyl-sn-glycerol 3-phosphate | cytosol | 2.7.1.107 | BVG12_RS14395 | -
rxn08309_c0: CDP-diacylglycerol synthetase (n-C16:0) | CTP + 1,2-dihexadecanoyl-sn-glycerol 3-phosphate ⇌ PPi + H+ + CDP-1,2-dihexadecanoylglycerol | cytosol | 2.7.7.41 | BVG12_RS07800 | -
rxn09208_c0: Phosphatidylserine syntase (n-C16:0) | L-Serine + CDP-1,2-dihexadecanoylglycerol → CMP + 2 H+ + phosphatidylserine dihexadecanoyl | cytosol | 2.7.8.8 | BVG12_RS18395 and BVG12_RS11320 | -
rxn09200_c0: Phosphatidylserine decarboxylase (n-C16:0) | 2 H+ + phosphatidylserine dihexadecanoyl ⇌ CO2 + phosphatidylethanolamine dihexadecanoyl | cytosol | 4.1.1.65 | BVG12_RS32315 | -
rxn08814_c0: Lysophospholipase L1 (2-acylglycerophosphoglycerol, n-C16:1) (periplasm) | H2O + 1-Acyl-sn-glycero-3-phosphoglycerol hexadec-9-enoyl ⇌ H+ + Glycerophosphoglycerol + hexadecenoate | cytosol | 3.1.1.5 | BVG12_RS17040 | -
rxn08669_c0: Glycerophosphodiester phosphodiesterase (Glycerophosphoglycerol) | H2O + Glycerophosphoglycerol → H+ + Glycerol-3-phosphate + Glycerol | cytosol | 3.1.4.46 | BVG12_RS27145 and BVG12_RS18480 | -
rxn08845_c0: Lysophospholipase L2 (2-acylglycerophosphoglycerol, n-C12:0) | H2O + 2-Acyl-sn-glycero-3-phosphoglycerol dodecanoyl ⇌ H+ + ddca + Glycerophosphoglycerol | cytosol | 3.1.1.5 | BVG12_RS17040 | -
rxn08803_c0: Lysophospholipase L1 (2-acylglycerophosphoethanolamine, n-C12:0) (periplasm) | H2O + 1-Acyl-sn-glycero-3-phosphoethanolamine dodecanoyl ⇌ H+ + Glycerophosphoethanolamine + ddca | cytosol | 3.1.1.5 | BVG12_RS17040 | -
rxn08844_c0: Lysophospholipase L2 (2-acylglycerophosphoethanolamine, n-C18:1) | H2O + 2-Acyl-sn-glycero-3-phosphoethanolamine octadec-11-enoyl ⇌ H+ + Glycerophosphoethanolamine + octadecenoate | cytosol | 3.1.1.5 | BVG12_RS17040 | -
rxn08839_c0: Lysophospholipase L2 (2-acylglycerophosphoethanolamine, n-C14:0) | H2O + 2-Acyl-sn-glycero-3-phosphoethanolamine tetradecanoyl ⇌ H+ + Glycerophosphoethanolamine + Myristic acid | cytosol | 3.1.1.5 | BVG12_RS17040 | -
rxn08843_c0: Lysophospholipase L2 (2-acylglycerophosphoethanolamine, n-C18:0) | H2O + 2-Acyl-sn-glycero-3-phosphoethanolamine (n-C18:0) ⇌ H+ + Glycerophosphoethanolamine + ocdca | cytosol | 3.1.1.5 | BVG12_RS17040 | -
rxn08804_c0: Lysophospholipase L1 (2-acylglycerophosphoethanolamine, n-C14:0) (periplasm) | H2O + 1-Acyl-sn-glycero-3-phosphoethanolamine tetradecanoyl ⇌ H+ + Glycerophosphoethanolamine + Myristic acid | cytosol | 3.1.1.5 | BVG12_RS17040 | -
rxn01073_c0: sn-Glycero-3-phosphoethanolamine glycerophosphohydrolase | H2O + Glycerophosphoethanolamine → H+ + Glycerol-3-phosphate + Aminoethanol | cytosol | 3.1.4.2, 3.1.4.46 | BVG12_RS27145 and BVG12_RS18480 | -
rxn08806_c0: Lysophospholipase L1 (2-acylglycerophosphoethanolamine, n-C16:0) (periplasm) | H2O + 1-Acyl-sn-glycero-3-phosphoethanolamine hexadecanoyl ⇌ H+ + Palmitate + Glycerophosphoethanolamine | cytosol | 3.1.1.5 | BVG12_RS17040 | -
rxn08813_c0: Lysophospholipase L1 (2-acylglycerophosphoglycerol, n-C16:0) (periplasm) | H2O + 1-Acyl-sn-glycero-3-phosphoglycerol hexadecanoyl ⇌ H+ + Palmitate + Glycerophosphoglycerol | cytosol | 3.1.1.5 | BVG12_RS17040 | -
rxn08848_c0: Lysophospholipase L2 (2-acylglycerophosphoglycerol, n-C16:0) | H2O + 2-Acyl-sn-glycero-3-phosphoglycerol hexadecanoyl ⇌ H+ + Palmitate + Glycerophosphoglycerol | cytosol | 3.1.1.5 | BVG12_RS17040 | -
rxn08815_c0: Lysophospholipase L1 (2-acylglycerophosphoglycerol, n-C18:0) (periplasm) | H2O + 1-Acyl-sn-glycero-3-phosphoglycerol octadecanoyl ⇌ H+ + ocdca + Glycerophosphoglycerol | cytosol | 3.1.1.5 | BVG12_RS17040 | -
rxn08850_c0: Lysophospholipase L2 (2-acylglycerophosphoglycerol, n-C18:0) | H2O + 2-Acyl-sn-glycero-3-phosphoglycerol octadecanoyl ⇌ H+ + ocdca + Glycerophosphoglycerol | cytosol | 3.1.1.5 | BVG12_RS17040 | -
rxn08812_c0: Lysophospholipase L1 (2-acylglycerophosphoglycerol, n-C14:1) (periplasm) | H2O + 1-Acyl-sn-glycero-3-phosphoglycerol tetradec-7-enoyl ⇌ H+ + Glycerophosphoglycerol + tetradecenoate | cytosol | 3.1.1.5 | BVG12_RS17040 | -
rxn08846_c0: Lysophospholipase L2 (2-acylglycerophosphoglycerol, n-C14:0) | H2O + 2-Acyl-sn-glycero-3-phosphoglycerol tetradecanoyl ⇌ H+ + Glycerophosphoglycerol + Myristic acid | cytosol | 3.1.1.5 | BVG12_RS17040 | -
rxn08851_c0: Lysophospholipase L2 (2-acylglycerophosphoglycerol, n-C18:1) | H2O + 2-Acyl-sn-glycero-3-phosphoglycerol octadec-11-enoyl ⇌ H+ + Glycerophosphoglycerol + octadecenoate | cytosol | 3.1.1.5 | BVG12_RS17040 | -
rxn08810_c0: Lysophospholipase L1 (2-acylglycerophosphoglycerol, n-C12:0) (periplasm) | H2O + 1-Acyl-sn-glycero-3-phosphoglycerol dodecanoyl ⇌ H+ + ddca + Glycerophosphoglycerol | cytosol | 3.1.1.5 | BVG12_RS17040 | -
rxn08811_c0: Lysophospholipase L1 (2-acylglycerophosphoglycerol, n-C14:0) (periplasm) | H2O + 1-Acyl-sn-glycero-3-phosphoglycerol tetradecanoyl ⇌ H+ + Glycerophosphoglycerol + Myristic acid | cytosol | 3.1.1.5 | BVG12_RS17040 | -
rxn08816_c0: Lysophospholipase L1 (2-acylglycerophosphoglycerol, n-C18:1) (periplasm) | H2O + 1-Acyl-sn-glycero-3-phosphoglycerol octadec-11-enoyl ⇌ H+ + Glycerophosphoglycerol + octadecenoate | cytosol | 3.1.1.5 | BVG12_RS17040 | -
rxn08849_c0: Lysophospholipase L2 (2-acylglycerophosphoglycerol, n-C16:1) | H2O + 2-Acyl-sn-glycero-3-phosphoglycerol hexadec-9-enoyl ⇌ H+ + Glycerophosphoglycerol + hexadecenoate | cytosol | 3.1.1.5 | BVG12_RS17040 | -
rxn08842_c0: Lysophospholipase L2 (2-acylglycerophosphoethanolamine, n-C16:1) | H2O + 2-Acyl-sn-glycero-3-phosphoethanolamine hexadec-9-enoyl ⇌ H+ + Glycerophosphoethanolamine + hexadecenoate | cytosol | 3.1.1.5 | BVG12_RS17040 | -
rxn08805_c0: Lysophospholipase L1 (2-acylglycerophosphoethanolamine, n-C14:1) (periplasm) | H2O + 1-Acyl-sn-glycero-3-phosphoethanolamine tetradec-7-enoyl ⇌ H+ + Glycerophosphoethanolamine + tetradecenoate | cytosol | 3.1.1.5 | BVG12_RS17040 | -
rxn08085_c0: 1-tetradec-7-enoyl-sn-glycerol 3-phosphate O-acyltransferase (n-C14:1) | H+ + Tetradecenoyl-ACP + 1-tetradec-7-enoyl-sn-glycerol 3-phosphate → ACP + 1,2-ditetradec-7-enoyl-sn-glycerol 3-phosphate | cytosol | 2.3.1.51 | BVG12_RS15975 and BVG12_RS16020 | -
rxn08296_c0: diacylglycerol kinase (n-C14:1) | ATP + 1,2-Diacyl-sn-glycerol ditetradec-7-enoyl ⇌ ADP + 1,2-ditetradec-7-enoyl-sn-glycerol 3-phosphate | cytosol | 2.7.1.107 | BVG12_RS14395 | -
rxn08308_c0: CDP-diacylglycerol synthetase (n-C14:1) | CTP + 1,2-ditetradec-7-enoyl-sn-glycerol 3-phosphate ⇌ PPi + H+ + CDP-1,2-ditetradec-7-enoylglycerol | cytosol | 2.7.7.41 | BVG12_RS07800 | -
rxn09207_c0: Phosphatidylserine syntase (n-C14:1) | L-Serine + CDP-1,2-ditetradec-7-enoylglycerol → CMP + 2 H+ + phosphatidylserine ditetradec-7-enoyl | cytosol | 2.7.8.8 | BVG12_RS18395 and BVG12_RS11320 | -
rxn09199_c0: Phosphatidylserine decarboxylase (n-C14:1) | 2 H+ + phosphatidylserine ditetradec-7-enoyl ⇌ CO2 + phosphatidylethanolamine ditetradec-7-enoyl | cytosol | 4.1.1.65 | BVG12_RS32315 | -
rxn08088_c0: 1-octadecanoyl-sn-glycerol 3-phosphate O-acyltransferase (n-C18:0) | 2 H+ + Octadecanoyl-ACP + 1-octadecanoyl-sn-glycerol 3-phosphate → ACP + 1,2-dioctadecanoyl-sn-glycerol 3-phosphate | cytosol | 2.3.1.51 | BVG12_RS15975 and BVG12_RS16020 | -
rxn08311_c0: CDP-diacylglycerol synthetase (n-C18:0) | CTP + 1,2-dioctadecanoyl-sn-glycerol 3-phosphate ⇌ PPi + H+ + CDP-1,2-dioctadecanoylglycerol | cytosol | 2.7.7.41 | BVG12_RS07800 | -
rxn09210_c0: Phosphatidylserine syntase (n-C18:0) | L-Serine + CDP-1,2-dioctadecanoylglycerol → CMP + 2 H+ + phosphatidylserine dioctadecanoyl | cytosol | 2.7.8.8 | BVG12_RS11320 and BVG12_RS18395 | -
rxn09202_c0: Phosphatidylserine decarboxylase (n-C18:0) | 2 H+ + phosphatidylserine dioctadecanoyl ⇌ CO2 + phosphatidylethanolamine dioctadecanoyl | cytosol | 4.1.1.65 | BVG12_RS32315 | -
rxn08299_c0: diacylglycerol kinase (n-C18:0) | ATP + 1,2-Diacyl-sn-glycerol dioctadecanoyl ⇌ ADP + 1,2-dioctadecanoyl-sn-glycerol 3-phosphate | cytosol | 2.7.1.107 | BVG12_RS14395 | -
rxn00758_c0: sn-Glycero-3-phosphocholine glycerophosphohydrolase | H2O + Glycerophosphocholine → H+ + Glycerol-3-phosphate + Choline | cytosol | 3.1.4.2, 3.1.4.46 | BVG12_RS27145 and BVG12_RS18480 | -
rxn08847_c0: Lysophospholipase L2 (2-acylglycerophosphoglycerol, n-C14:1) | H2O + 2-Acyl-sn-glycero-3-phosphoglycerol tetradec-7-enoyl → H+ + Glycerophosphoglycerol + tetradecenoate | cytosol | 3.1.1.5 | BVG12_RS17040 | -
rxn08840_c0: Lysophospholipase L2 (2-acylglycerophosphoethanolamine, n-C14:1) | H2O + 2-Acyl-sn-glycero-3-phosphoethanolamine tetradec-7-enoyl → H+ + Glycerophosphoethanolamine + tetradecenoate | cytosol | 3.1.1.5 | BVG12_RS17040 | -
rxn08808_c0: Lysophospholipase L1 (2-acylglycerophosphoethanolamine, n-C18:0) (periplasm) | H2O + H+ + L-2-Lysophosphatidylethanolamine → Glycerophosphoethanolamine + ocdca | cytosol | 3.1.1.5 | BVG12_RS17040 | -
rxn08819_c0: Lysophospholipase L2 (2-acylglycerophosphotidate, n-C14:1) | H2O + 2-tetradec-7-enoyl-sn-glycerol 3-phosphate → 2 H+ + Glycerol-3-phosphate + tetradecenoate | cytosol | 3.1.1.5 | BVG12_RS17040 | -

Genes: BVG12_RS17040, BVG12_RS15975, BVG12_RS16020, BVG12_RS14395, BVG12_RS07800, BVG12_RS11320, BVG12_RS18395, BVG12_RS27145, BVG12_RS18480, BVG12_RS32315, BVG12_RS21070, BVG12_RS10195, BVG12_RS15715, BVG12_RS10080, BVG12_RS08885, BVG12_RS10615